Reactions with no subsystem in Rhodopseudomonas palustris (strain TIE-1) (part 5 of 6)
Subsystem of Path2Models BMID000000140819, a genome-scale metabolic model of Rhodopseudomonas palustris (strain TIE-1). It holds 854 reactions and 722 genes.

reaction | equation | compartment | EC | gene rule | PMID
MNXR62269_i | UDP-N-acetylmuramoyl-L-alanyl-D-glutamyl-6-carboxy-L-lysyl-D-alanyl-D-alanine + trans,octacis-decaprenyl phosphate ⇌ N-acetylmuramoyl-pentapeptide-diphospho-decaprenol + UMP(2-) | intracellular | 2.7.8.- | MetaCyc_GHPC_4093_MONOMER | -
MNXR62270_i | H(+) + N-acetylglucosamine--N-acetylmuramyl-(pentapeptide) pyrophosphoryl-decaprenol + UDP ⇌ N-acetylmuramoyl-pentapeptide-diphospho-decaprenol + UDP-N-acetyl-alpha-D-glucosamine(2-) | intracellular | 2.4.1.227 | MetaCyc_GHPC_4090_MONOMER | -
MNXR62354_i | H(+) + N-acetylmuramoyl-L-alanyl-D-glutamyl-L-lysyl-D-alanine-diphosphoundecaprenyl-N-acetylglucosamine + UDP ⇌ N-acetylmuramoyl-L-alanyl-γ-D-glutamyl-L-lysyl- D-alanyl-diphosphoundecaprenol + UDP-N-acetyl-alpha-D-glucosamine(2-) | intracellular | 2.4.1.227 | MetaCyc_GHPC_4090_MONOMER | -
MNXR37391_i | ditrans,octacis-undecaprenyl phosphate + UDP-N-acetylmuramoyl-L-alanyl-γ-D-glutamyl-L-lysyl-D-alanine ⇌ N-acetylmuramoyl-L-alanyl-γ-D-glutamyl-L-lysyl- D-alanyl-diphosphoundecaprenol + UMP(2-) | intracellular | 2.7.8.13 | MetaCyc_GHPC_4093_MONOMER | -
MNXR36198_i | UDP-N-acetylmuramoyl-L-alanyl-gamma-D-glutamyl-L-lysyl-D-alanyl-D-alanine(3-) + ditrans,octacis-undecaprenyl phosphate ⇌ undecaprenyldiphosphonato-N-acetylmuramoyl-L-alanyl-D-gamma-glutamyl-L-lysyl-D-alanyl-D-alanine + UMP(2-) | intracellular | 2.7.8.13 | MetaCyc_GHPC_4093_MONOMER | -
MNXR61617_i | UMP(2-) + α-D-galactosyl-diphosphoundecaprenol ⇌ ditrans,octacis-undecaprenyl phosphate + UDP-alpha-D-galactose | intracellular | 2.7.8.6 | MetaCyc_GHPC_3816_MONOMER | -
MNXR37458_i | UDP-D-glucose(2-) + ditrans,octacis-undecaprenyl phosphate ⇌ α-D-glucopyranosyl-diphosphoundecaprenol + UMP(2-) | intracellular | 2.7.8.31 | MetaCyc_GHPC_3119_MONOMER | -
RXN-14025 | UMP(2-) + H2O ⇌ uridine + phosphate | intracellular | - | MetaCyc_GHPC_1038_MONOMER or MetaCyc_GHPC_1579_MONOMER or MetaCyc_GHPC_5009_MONOMER | -
MNXR6175_i | H2O + uridine ⇌ uracil + aldehydo-D-ribose | intracellular | 3.2.2.3 | - | -
MNXR22786_i | H(+) + ribose-1-arsenate + dihydrolipoate ⇌ lipoate + aldehydo-D-ribose + arsenite(1-) | intracellular | - | MetaCyc_GHPC_4115_MONOMER | -
MNXR20082_i | H2O + adenosine ⇌ adenine + aldehydo-D-ribose | intracellular | 3.2.2.7 | - | -
MNXR5507_i | H2O + cytidine ⇌ aldehydo-D-ribose + cytosine | intracellular | 3.2.2.- | - | -
MNXR24255_i | beta-D-ribose ⇌ aldehydo-D-ribose | intracellular | - | - | -
MNXR24028_i | H2O + arsenite(1-) + an oxidized glutaredoxin ⇌ a reduced glutaredoxin + arsenate(2-) | intracellular | 1.20.4.1 | MetaCyc_GHPC_4115_MONOMER | -
MNXR20655_i | 2 glutathione + an oxidized glutaredoxin ⇌ glutathione disulfide(2-) + a reduced glutaredoxin | intracellular | 1.8.4.- | - | -
MNXR63879_i | H(+) + UDP + galactosyl-glucosyl-(heptosyl)3-Kdo2-lipid A-bisphosphate ⇌ UDP-alpha-D-galactose + glucosyl-(heptosyl)3-Kdo2-lipid A-bisphosphate | intracellular | 2.4.1.44 | - | -
MNXR37957_i | H(+) + ADP + glucosyl-(heptosyl)3-Kdo2-lipid A-bisphosphate ⇌ ATP + glucosyl-(heptosyl)3-Kdo2-lipid A-phosphate | intracellular | 2.7.1.- | - | -
MNXR37956_i | H(+) + ADP + glucosyl-(heptosyl)3-Kdo2-lipid A-phosphate ⇌ ADP-L-glycero-beta-D-manno-heptose + glucosyl-(heptosyl)2-Kdo2-lipid A-phosphate | intracellular | 2.4.-.- | - | -
MNXR37955_i | H(+) + ADP + glucosyl-(heptosyl)2-Kdo2-lipid A-phosphate ⇌ ATP + glucosyl-(heptosyl)2-Kdo2-lipid A | intracellular | 2.7.1.- | - | -
MNXR63878_i | H(+) + UDP + glucosyl-(heptosyl)2-Kdo2-lipid A ⇌ UDP-D-glucose(2-) + (heptosyl)2-Kdo2-lipid A | intracellular | 2.4.1.- | MetaCyc_GHPC_2830_MONOMER | -
MNXR37951_i | H(+) + ADP + (heptosyl)2-Kdo2-lipid A ⇌ ADP-L-glycero-beta-D-manno-heptose + heptosyl-Kdo2-lipid A | intracellular | 2.-.-.- | MetaCyc_GHPC_4552_MONOMER | -
MNXR37961_i | H(+) + ADP + lipid A-core ⇌ ADP-L-glycero-beta-D-manno-heptose + galactosyl-(glucosyl)3-(heptosyl)3-Kdo2-lipid A-bisphosphate | intracellular | 2.4.-.- | - | -
MNXR63881_i | H(+) + UDP + galactosyl-(glucosyl)3-(heptosyl)3-Kdo2-lipid A-bisphosphate ⇌ UDP-D-glucose(2-) + galactosyl-(glucosyl)2-(heptosyl)3-Kdo2-lipid A-bisphosphate | intracellular | 2.4.1.58 | - | -
MNXR63880_i | H(+) + UDP + galactosyl-(glucosyl)2-(heptosyl)3-Kdo2-lipid A-bisphosphate ⇌ UDP-D-glucose(2-) + galactosyl-glucosyl-(heptosyl)3-Kdo2-lipid A-bisphosphate | intracellular | 2.4.1.73 | - | -
MNXR63785_i | H(+) + UDP + alpha,alpha-trehalose ⇌ D-glucopyranose + UDP-D-glucose(2-) | intracellular | - | MetaCyc_GHPC_4207_MONOMER | -
MNXR62592_i | alpha-maltotriose + glucan ⇌ D-glucopyranose + glucan | intracellular | 2.4.1.25 | MetaCyc_GHPC_4205_MONOMER | -
MNXR61962_i | D-glucopyranose ⇌ keto-D-fructose | intracellular | 5.3.1.5 | MetaCyc_GHPC_2648_MONOMER | -
D-Glucose-1-phosphate phosphohydrolase | H2O + alpha-D-glucose 1-phosphate(2-) ⇌ D-glucopyranose + phosphate | intracellular | 3.1.3.10 | - | -
MNXR62565_i | starch + H2O ⇌ D-glucopyranose + linear maltodextrin + beta-maltose | intracellular | 3.2.1.- | MetaCyc_GHPC_4206_MONOMER or MetaCyc_GHPC_5301_MONOMER | -
MNXR62566_i | linear maltodextrin + alpha-D-glucose ⇌ linear maltodextrin + beta-maltose | intracellular | 2.4.1.25 | MetaCyc_GHPC_4205_MONOMER | -
MNXR63227_i | H2O + glycogen ⇌ linear maltodextrin | intracellular | 3.2.1.68 | MetaCyc_GHPC_4209_MONOMER | -
MNXR61837_i | linear maltodextrin ⇌ a maltooligosyl-trehalose | intracellular | 5.4.99.15 | MetaCyc_GHPC_4211_MONOMER | -
MNXR61690_i | alpha,alpha-trehalose + linear maltodextrin ⇌ a maltooligosyl-trehalose | intracellular | 3.2.1.141 | MetaCyc_GHPC_4206_MONOMER or MetaCyc_GHPC_4210_MONOMER or MetaCyc_GHPC_5301_MONOMER | -
1,4-alpha-D-Glucan:orthophosphate alpha-D-glucosyltransferase | linear maltodextrin + phosphate ⇌ linear maltodextrin + alpha-D-glucose 1-phosphate(2-) | intracellular | 2.4.1.1 | MetaCyc_GHPC_5267_MONOMER | -
alpha,alpha-trehalose:phosphate alpha-D-glucosyltransferase | alpha,alpha-trehalose + phosphate ⇌ alpha-D-glucose 1-phosphate(2-) + alpha-D-glucose | intracellular | 2.4.1.231 | MetaCyc_GHPC_4207_MONOMER | -
MNXR22483_i | a long-linear glucan + alpha-D-glucose ⇌ a short glucan | intracellular | 2.4.1.25 | MetaCyc_GHPC_4205_MONOMER | -
MNXR22480_i | H2O + a long-linear glucan ⇌ a short glucan | intracellular | 3.2.1.1 | MetaCyc_GHPC_4206_MONOMER or MetaCyc_GHPC_5301_MONOMER | -
MNXR39720_i | H2O + alpha-maltotriose ⇌ beta-maltose + alpha-D-glucose | intracellular | 3.2.1.20 | - | -
MNXR39730_i | beta-D-glucose + alpha-maltotetraose ⇌ alpha-maltotriose + beta-maltose | intracellular | 2.4.1.25 | MetaCyc_GHPC_4205_MONOMER | -
MNXR36980_i | alpha,alpha-trehalose ⇌ beta-maltose | intracellular | 5.4.99.16 | MetaCyc_GHPC_4207_MONOMER | -
MNXR61672_i | starch + H2O ⇌ glucose + beta-maltose | intracellular | 3.2.1.1 | MetaCyc_GHPC_4206_MONOMER or MetaCyc_GHPC_5301_MONOMER | -
MNXR39737_i | alpha-maltotriose + alpha-D-glucose 1-phosphate(2-) ⇌ alpha-maltotetraose + phosphate | intracellular | 2.4.1.1 | MetaCyc_GHPC_5267_MONOMER | -
MNXR63884_i | H2O + limit dextrin ⇌ alpha-maltotetraose + a debranched limit dextrin | intracellular | 3.2.1.33 | MetaCyc_GHPC_4209_MONOMER | -
MNXR19762_i | beta-D-glucose + a debranched limit dextrin ⇌ a limit dextrin with short branches + H2O | intracellular | 3.2.1.33 | - | -
MNXR63669_i | limit dextrin ⇌ a limit dextrin with short branches | intracellular | 2.4.1.25 | MetaCyc_GHPC_4205_MONOMER | -
MNXR37839_i | alpha-D-glucose 1-phosphate(2-) ⇌ a debranched limit dextrin + phosphate | intracellular | 2.4.1.1 | MetaCyc_GHPC_5267_MONOMER | -
MNXR37145_i | alpha-maltotetraose + alpha-D-glucose 1-phosphate(2-) ⇌ glycogen + phosphate | intracellular | 2.4.1.1 | MetaCyc_GHPC_5267_MONOMER | -
MNXR61970_i | alpha-D-glucose ⇌ glycogen | intracellular | 2.4.1.18 | MetaCyc_GHPC_4208_MONOMER | -
MNXR61973_i | limit dextrin + alpha-D-glucose 1-phosphate(2-) ⇌ glycogen + phosphate | intracellular | 2.4.1.1 | MetaCyc_GHPC_5267_MONOMER | -
MNXR63885_i | phosphate + alpha-D-glucose ⇌ alpha-D-glucose 1-phosphate(2-) + alpha-D-glucose | intracellular | 2.4.1.1 | MetaCyc_GHPC_5267_MONOMER | -
MNXR14470_i | H2O + nigerose ⇌ 2 alpha-D-glucose | intracellular | 3.2.1.-, 3.2.1.20, 3.2.1.3 | MetaCyc_GHPC_387_MONOMER or MetaCyc_GHPC_3107_MONOMER or MetaCyc_GHPC_5117_MONOMER | -
MNXR61734_i | H2O + alpha-D-glucose ⇌ alpha-maltohexaose + alpha-D-glucose | intracellular | 3.2.1.1, 3.2.1.98 | MetaCyc_GHPC_4206_MONOMER or MetaCyc_GHPC_5301_MONOMER | -
MNXR61869_i | H2O + alpha-D-glucose ⇌ alpha-maltopentaose + alpha-D-glucose | intracellular | 3.2.1.1 | MetaCyc_GHPC_4206_MONOMER or MetaCyc_GHPC_5301_MONOMER | -
MNXR61972_i | ADP + alpha-D-glucose ⇌ ADP-D-glucose + alpha-D-glucose | intracellular | 2.4.1.21 | MetaCyc_GHPC_391_MONOMER | -
MNXR37629_i | a long-linear glucan + phosphate ⇌ a long-linear glucan + alpha-D-glucose 1-phosphate(2-) | intracellular | 2.4.1.1 | MetaCyc_GHPC_5267_MONOMER | -
MNXR37560_i | a linear malto-oligosaccharide + phosphate ⇌ a linear malto-oligosaccharide + alpha-D-glucose 1-phosphate(2-) | intracellular | 2.4.1.1 | MetaCyc_GHPC_5267_MONOMER | -
MNXR37313_i | beta-D-glucose 1-phosphate(2-) ⇌ alpha-D-glucose 1-phosphate(2-) | intracellular | - | - | -
MNXR63367_i | a glucosylated glycogenin + UDP ⇌ a glucosylated glycogenin + UDP-D-glucose(2-) | intracellular | 2.4.1.11 | MetaCyc_GHPC_391_MONOMER | -
MNXR24189_i | H(+) + heptosyl-Kdo2-lipid IVA + ADP ⇌ (KDO)2-lipid IVA + ADP-L-glycero-beta-D-manno-heptose | intracellular | - | MetaCyc_GHPC_4555_MONOMER | -
MNXR37953_i | 2 H(+) + ADP-L-glycero-beta-D-manno-heptose + Kdo2-lipid A(6-) ⇌ ADP + heptosyl-Kdo2-lipid A | intracellular | 2.4.-.- | MetaCyc_GHPC_4555_MONOMER | -
MNXR22348_i | NADH(2-) + H2O ⇌ (6S)-6beta-hydroxy-1,4,5,6-tetrahydronicotinamide adenine dinucleotide | intracellular | - | - | -
MNXR22349_i | NADH(2-) + H2O ⇌ (6R)-6beta-hydroxy-1,4,5,6-tetrahydronicotinamide adenine dinucleotide | intracellular | - | - | -
RXN-13872 | NAD(+) ⇌ cyclic ADP-ribose: C15H20N5O13P2 + nicotinamide | intracellular | - | - | -
MNXR11688_i | H2O + 3-cyanopyridine ⇌ nicotinamide | intracellular | 4.2.1.84 | MetaCyc_GHPC_3174_MONOMER or MetaCyc_GHPC_3175_MONOMER | -
MNXR62625_i | CoA + β-ketovaleryl-CoA ⇌ acetyl-CoA(4-) + propanoyl-CoA | intracellular | 2.3.1.9 | MetaCyc_GHPC_1974_MONOMER or MetaCyc_GHPC_3642_MONOMER or MetaCyc_GHPC_3996_MONOMER or MetaCyc_GHPC_539_MONOMER or MetaCyc_GHPC_2567_MONOMER | -
MNXR61505_i | CoA + 3alpha,7alpha,12alpha-trihydroxy-24-oxo-5beta-cholestan-26-oyl-CoA(4-) ⇌ choloyl-CoA + propanoyl-CoA | intracellular | 2.3.1.176 | MetaCyc_GHPC_3758_MONOMER | -
MNXR62672_i | CoA + 3,24-dioxocholest-4-en-26-oyl-CoA ⇌ 3-oxochol-4-en-24-oyl-CoA + propanoyl-CoA | intracellular | 2.3.1.176 | MetaCyc_GHPC_3758_MONOMER | -
MNXR63834_i | CoA + 3α,7α-dihydroxy-24-oxo-5β-cholestanoyl CoA ⇌ chenodeoxycholoyl-CoA + propanoyl-CoA | intracellular | 2.3.1.176 | MetaCyc_GHPC_3758_MONOMER | -
MNXR62077_i | diphosphate(3-) + AMP + propanoyl-CoA ⇌ CoA + ATP + propionate | intracellular | 6.2.1.17 | MetaCyc_GHPC_5047_MONOMER | -
MNXR61478_i | H2O + oxaloacetate + propanoyl-CoA ⇌ H(+) + CoA + (2S,3S)-2-methylcitrate(3-) | intracellular | 2.3.3.5 | MetaCyc_GHPC_2667_MONOMER | -
MNXR33677_i | (Z)-but-2-ene-1,2,3-tricarboxylate + H2O ⇌ (2S,3S)-2-methylcitrate(3-) | intracellular | 4.2.1.79 | MetaCyc_GHPC_2666_MONOMER | -
MNXR62028_i | CoA + 2-methylacetoacetyl-CoA(4-) ⇌ acetyl-CoA(4-) + propanoyl-CoA | intracellular | 2.3.1.9 | MetaCyc_GHPC_1974_MONOMER or MetaCyc_GHPC_3642_MONOMER or MetaCyc_GHPC_3996_MONOMER or MetaCyc_GHPC_539_MONOMER or MetaCyc_GHPC_2567_MONOMER | -
TDPFUCACTRANS-RXN.c | H(+) + CoA + dTDP-4-acetamido-4,6-dideoxy-D-galactose ⇌ dTDP-4-amino-4,6-dideoxy-D-galactose + acetyl-CoA(4-) | intracellular | 2.3.1.-, 2.3.1.210 | - | -
2-Acetolactate pyruvate-lyase (carboxylating) | pyruvate + 2-Hydroxyethyl-ThPP ⇌ H(+) + 2-acetyllactate + Thiamine diphosphate | intracellular | 2.2.1.6 | Rpal_0112 or Rpal_1808 or Rpal_2212 or Rpal_2242 or Rpal_2243 or Rpal_2570 or Rpal_3099 or Rpal_4284 or Rpal_4440 | -
MNXR62057_i | H(+) + oxalyl-CoA(5-) ⇌ CO(2) + formyl-CoA | intracellular | 4.1.1.8 | MetaCyc_GHPC_114_MONOMER | -
MNXR63855_i | formate + oxalyl-CoA(5-) ⇌ oxalate(2-) + formyl-CoA | intracellular | 2.8.3.16 | MetaCyc_GHPC_2173_MONOMER | -
MNXR62056_i | succinate(2-) + oxalyl-CoA(5-) ⇌ oxalate(2-) + succinyl-CoA | intracellular | 2.8.3.2 | - | -
MNXR61980_i | CoA + O-succinyl-L-homoserinate(1-) ⇌ L-homoserine zwitterion + succinyl-CoA | intracellular | 2.3.1.46 | MetaCyc_GHPC_5123_MONOMER | -
MNXR64196_i | H2O + (S)-2,3,4,5-tetrahydrodipicolinate(2-) + succinyl-CoA ⇌ CoA + L-2-succinylamino-6-oxoheptanedioate(3-) | intracellular | 2.3.1.117 | MetaCyc_GHPC_639_MONOMER | -
MNXR61879_i | H(+) + CoA + N(2)-(3-carboxylatopropionyl)-L-arginine(1-) ⇌ L-argininium(1+) + succinyl-CoA | intracellular | 2.3.1.109 | - | -
MNXR64188_i | H(+) + CoA + succinate(2-) + GTP ⇌ GDP(2-) + phosphate + succinyl-CoA | intracellular | 6.2.1.4 | MetaCyc_GHPC_188_MONOMER | -
MNXR64155_i | acetoacetate + succinyl-CoA ⇌ succinate(2-) + acetoacetyl-CoA | intracellular | 2.8.3.5 | MetaCyc_GHPC_4679_MONOMER or MetaCyc_GHPC_4680_MONOMER | -
MNXR61630_i | 3-oxo monocarboxylic acid + succinyl-CoA ⇌ 3-oxo-fatty acyl-CoA(4-) + succinate(2-) | intracellular | 2.8.3.5 | MetaCyc_GHPC_4679_MONOMER or MetaCyc_GHPC_4680_MONOMER | -
MNXR64187_i | ADP + phosphate + succinyl-CoA ⇌ CoA + succinate(2-) + ATP | intracellular | 6.2.1.5 | MetaCyc_GHPC_188_MONOMER or MetaCyc_GHPC_189_MONOMER | -
MNXR55552_i | H(+) + guanosine 3',5'-bis(diphosphate) + AMP ⇌ ATP + GDP(2-) | intracellular | 2.7.6.5 | MetaCyc_GHPC_2997_MONOMER | -
MNXR63988_i | H2O + dGDP + an oxidized NrdH glutaredoxin-like protein ⇌ GDP(2-) + a reduced NrdH glutaredoxin-like protein | intracellular | 1.17.4.- | - | -
MNXR63987_i | H2O + dADP + an oxidized NrdH glutaredoxin-like protein ⇌ ADP + a reduced NrdH glutaredoxin-like protein | intracellular | 1.17.4.- | - | -
MNXR62119_i | CDP + an oxidized NrdH glutaredoxin-like protein ⇌ H2O + dCDP + a reduced NrdH glutaredoxin-like protein | intracellular | 1.17.4.- | - | -
MNXR63986_i | UDP + a reduced NrdH glutaredoxin-like protein ⇌ H2O + dUDP + an oxidized NrdH glutaredoxin-like protein | intracellular | 1.17.4.- | - | -
Itaconate:CoA ligase (GDP-forming) | H(+) + CoA + itaconate(2-) + GTP ⇌ itaconyl-CoA(5-) + GDP(2-) + phosphate | intracellular | 6.2.1.4 | MetaCyc_GHPC_188_MONOMER | -
MNXR22393_i | 3 H(+) + L-threonate + oxalate(2-) ⇌ hydrogen peroxide + dehydroascorbate (bicyclic form) | intracellular | - | - | -
MNXR22392_i | H(+) + H2O + L-dehydroascorbate ⇌ dehydroascorbate (bicyclic form) | intracellular | - | - | -
MNXR22391_i | H(+) + 2,3-diketogulonate ⇌ dehydroascorbate (bicyclic form) | intracellular | - | - | -
MNXR22397_i | 3 H(+) + cyclic-2,3-O-oxalyl-L-threonate ⇌ dehydroascorbate (bicyclic form) | intracellular | - | - | -
MNXR63219_i | H(+) + a 2(R)-hydroperoxy fatty acid ⇌ CO(2) + H2O + fatty aldehyde | intracellular | - | - | -
MNXR20389_i | glycine + a [glycine-cleavage complex H protein] N6-lipoyl-L-lysine ⇌ a [glycine-cleavage complex H protein] N6-aminomethyldihydrolipoyl-L-lysine + CO(2) | intracellular | 1.4.4.2 | MetaCyc_GHPC_4416_MONOMER | -
MNXR7076_i | H(+) + (3E)-5-oxopent-3-ene-1,2,5-tricarboxylate ⇌ CO(2) + 2-oxohept-3-enedioate | intracellular | 4.1.1.68 | MetaCyc_GHPC_4326_MONOMER | -
MNXR61462_i | 2 H(+) + 2 ferrocytochrome b-561 + CO(2) ⇌ 2 ferricytochrome b-561 + H2O + carbon monoxide | intracellular | 1.2.2.4 | MetaCyc_GHPC_4370_MONOMER | -
MNXR57132_i | H(+) + CO(2) + reduced ferredoxin ⇌ oxidized ferredoxin + H2O + carbon monoxide | intracellular | 1.2.7.4 | MetaCyc_GHPC_4370_MONOMER | -
superoxide:superoxide oxidoreductase | 2 H(+) + 2 superoxide ⇌ hydrogen peroxide + dioxygen | intracellular | 1.15.1.1 | MetaCyc_GHPC_1908_MONOMER | -
MNXR22261_i | H(+) + 2-iminoacetate + hydrogen peroxide ⇌ glycine + dioxygen | intracellular | 1.4.3.19 | - | -
MNXR20883_i | H(+) + 6-chloro-2-hydroxy-4-carboxymuconate-6-semialdehyde ⇌ dioxygen + 5-chloroprotocatechuate | intracellular | 1.13.11.8 | MetaCyc_GHPC_1212_MONOMER or MetaCyc_GHPC_1213_MONOMER or MetaCyc_GHPC_5241_MONOMER or MetaCyc_GHPC_5242_MONOMER | -
MNXR61825_i | H(+) + a sulfo-aldehyde intermediate ⇌ 2,3-dihydroxybenzenesulfonate + dioxygen | intracellular | 1.13.11.- | - | -
S-sulfanylglutathione:oxygen oxidoreductase | H2O + S-sulfanylglutathionate(1-) + dioxygen ⇌ H(+) + glutathione + HSO(3)(-) | intracellular | 1.13.11.18 | - | -
MNXR24790_i | elemental sulfur + glutathione ⇌ S-sulfanylglutathionate(1-) | intracellular | - | - | -
MNXR24786_i | 6 H(+) + 4 Fe(2+) + glutathione + HSO(3)(-) ⇌ H(+) + 4 Fe(3+) + 3 H2O + S-sulfanylglutathionate(1-) | intracellular | - | - | -
MNXR20355_i | H(+) + 2 H(+) + 2 Fe(2+) + sulfate ⇌ 2 Fe(3+) + H2O + HSO(3)(-) | intracellular | - | MetaCyc_GHPC_5007_MONOMER | -
MNXR22215_i | 2 Fe(2+) + 2 dioxygen ⇌ 2 Fe(3+) + 2 superoxide | intracellular | - | - | -
MNXR62621_i | H(+) + Fe(2+) + hydrogen peroxide ⇌ Fe(3+) + H2O + hydroxyl | intracellular | - | - | -
MNXR62372_i | H(+) + 8-oxo-dGTP ⇌ dGTP(3-) + hydroxyl | intracellular | - | - | -
MNXR62371_i | H(+) + 8-oxo-GTP ⇌ GTP + hydroxyl | intracellular | - | - | -
MNXR61826_i | 2 H(+) + (3E)-2-oxohex-3-enedioate + HSO(3)(-) ⇌ H(+) + a sulfo-aldehyde intermediate + H2O | intracellular | - | - | -
MNXR55404_i | H(+) + H2O + glycolaldehyde + flavin mononucleotide + HSO(3)(-) ⇌ 2-hydroxyethane-1-sulfonate + FMNH2 + dioxygen | intracellular | 1.14.14.5 | MetaCyc_GHPC_2911_MONOMER | -
MNXR55407_i | H(+) + butanal + H2O + flavin mononucleotide + HSO(3)(-) ⇌ FMNH2 + dioxygen + butane-1-sulfonate | intracellular | 1.14.14.5 | - | -
R09996 | dioxygen + dinitrogen ⇌ 2 nitric oxide | intracellular | - | - | -
MNXR22275_i | H2O + 2 an oxidized pseudoazurin + dinitrogen oxide ⇌ 2 H(+) + a reduced pseudoazurin + 2 nitric oxide | intracellular | 1.7.9.- | MetaCyc_GHPC_1656_MONOMER | -
MNXR19275_i | H(+) + 6-(2-azaniumyl-2-carboxylatoethyl)-7,8-dioxo-1,2,3,4,7,8-hexahydroquinoline-2,4-dicarboxylate + 3 dioxygen ⇌ 4,5-dioxo-4,5-dihydro-1H-pyrrolo[2,3-f]quinoline-2,7,9-tricarboxylate + 2 H2O + 2 hydrogen peroxide | intracellular | 1.3.3.11 | MetaCyc_GHPC_2177_MONOMER | -
MNXR23192_i | H(+) + HSO(3)(-) ⇌ HSO(3)(-) | intracellular | - | - | -
S-(2-Hydroxyacyl)glutathione hydrolase | H2O + S-(2-hydroxyacyl)glutathione ⇌ glutathione + 2-hydroxy carboxylate | intracellular | 3.1.2.6 | MetaCyc_GHPC_622_MONOMER | -
MNXR23659_i | hypoglycin A + glutathione ⇌ hypoglycin B + L-cysteinylglycine | intracellular | 2.3.2.2 | MetaCyc_GHPC_26_MONOMER or MetaCyc_GHPC_856_MONOMER or MetaCyc_GHPC_2595_MONOMER or MetaCyc_GHPC_4951_MONOMER | -
MNXR63158_i | glutathione + 4-hydroxynon-2-enal ⇌ 4-hydroxy-2-nonenal-glutathione conjugate | intracellular | 2.5.1.18 | MetaCyc_GHPC_3025_MONOMER | -
MNXR61974_i | H(+) + 2,4-dinitrophenyl-S-glutathione + Cl(-) ⇌ 1-chloro-2,4-dinitrobenzene + glutathione | intracellular | 2.5.1.18 | MetaCyc_GHPC_3025_MONOMER | -
MNXR20437_i | glutathione + RX ⇌ HX + a glutathione-toxin conjugate | intracellular | 2.5.1.18 | MetaCyc_GHPC_3025_MONOMER | -
MNXR64146_i | diphosphate(3-) + AMP + a (R)-2-hydroxy straight chain 2,3,4-saturated fatty acyl CoA ⇌ CoA + ATP + a (R)-2-hydroxy straight chain 2,3,4-saturated fatty acid | intracellular | 6.2.1.- | - | -
MNXR20176_i | a biotinylated [BCCP monomer] + diphosphate(3-) + AMP ⇌ a [biotin-carboxyl-carrier protein monomer] + ATP + biotin | intracellular | 6.3.4.15 | MetaCyc_GHPC_3313_MONOMER | -
geranylgeranyl-diphosphate:geranylgeranyl-diphosphate geranylgeranyltransferase | 2 Geranylgeranyl diphosphate ⇌ 2 diphosphate(3-) + all-trans-phytoene | intracellular | 2.5.1.-, 2.5.1.99 | MetaCyc_GHPC_1715_MONOMER or MetaCyc_GHPC_3198_MONOMER | -
MNXR63935_i | Dimethylallyl diphosphate + polynucleotide ⇌ diphosphate(3-) + a tRNA containing N6-dimethylallyladenosine | intracellular | 2.5.1.75 | MetaCyc_GHPC_2259_MONOMER | -
MNXR62071_i | ATP + messenger RNA ⇌ diphosphate(3-) + messenger RNA | intracellular | 2.7.7.19 | MetaCyc_GHPC_1395_MONOMER | -
MNXR24306_i | a polycistronic tRNA precursor ⇌ a polycistronic tRNA precursor + a tRNA precursor with a 5' extension and a long 3' trailer | intracellular | 3.1.26.12 | - | -
MNXR36914_i | DNA + 2,6-diamino-5-formamido-4-hydroxypyrimidine ⇌ a DNA containing ring-opened 7-methylguanine + H2O | intracellular | 3.2.2.23 | MetaCyc_GHPC_89_MONOMER | -
MNXR22505_i | L-canavanine + fumarate(2-) ⇌ canavaninosuccinate | intracellular | 4.3.2.1 | MetaCyc_GHPC_5284_MONOMER | -
MNXR61747_i | L-proline + a peptide ⇌ a L-prolyl peptide + H2O | intracellular | 3.4.11.5 | MetaCyc_GHPC_4194_MONOMER | -
MNXR22557_i | pyruvate + hydroxylamine ⇌ H2O + pyruvate oxime | intracellular | - | - | -
aryl-sulfate sulfohydrolase | H(+) + phenol + sulfate ⇌ aryl sulfate + H2O | intracellular | 3.1.6.1 | MetaCyc_GHPC_1589_MONOMER or MetaCyc_GHPC_2220_MONOMER | -
Formyl-L-methionyl peptide amidohydrolase | H2O + formyl-L-methionyl peptide ⇌ H(+) + formate + methionyl peptide | intracellular | 3.5.1.88 | MetaCyc_GHPC_634_MONOMER | -
glycinamide ribonucleotide transformylase | H(+) + N(2)-formyl-N(1)-(5-phospho-D-ribosyl)glycinamide(2-) + ADP + phosphate ⇌ ATP + formate + N(1)-(5-phospho-D-ribosyl)glycinamide(1-) | intracellular | 2.1.2.- | MetaCyc_GHPC_3495_MONOMER | -
MNXR22864_i | H2O + formyl-isoglutamine ⇌ formate + L-isoglutamine | intracellular | - | - | -
MNXR22800_i | 2 a biotinylated [BCCP monomer] ⇌ a biotinylated [BCCP dimer] | intracellular | - | - | -
MNXR10776_i | H(+) + butyrate + 1,2-dibutyrin ⇌ tributyrin + H2O | intracellular | 3.1.1.13, 3.1.1.2, 3.1.1.3 | MetaCyc_GHPC_4456_MONOMER | -
MNXR55516_i | Ubiquinone-8 + sn-glycerol 3-phosphate(2-) ⇌ ubiquinol-8 + glycerone phosphate | intracellular | 1.1.5.3, 1.1.99.5 | MetaCyc_GHPC_4940_MONOMER | -
MNXR49865_i | glycerone phosphate + an electron-transfer-related quinol ⇌ an electron-transfer-related quinone + sn-glycerol 3-phosphate(2-) | intracellular | 1.1.5.3 | MetaCyc_GHPC_4940_MONOMER | -
MNXR63889_i | H(+) + ADP + 3-(3-sn-phosphatidyl)-sn-glycerol 1-phosphate ⇌ ATP + sn-glycerol 3-phosphate(2-) | intracellular | - | MetaCyc_GHPC_2814_MONOMER | -
MNXR63856_i | sn-glycerol 1-phosphate(2-) + a diacylglycerol prolipoprotein ⇌ a prolipoprotein + sn-glycerol 3-phosphate(2-) | intracellular | - | MetaCyc_GHPC_4887_MONOMER | -
Glycerophosphodiester glycerophosphohydrolase | H2O + glycerol 1-phosphodiester ⇌ H(+) + sn-glycerol 3-phosphate(2-) + a primary alcohol | intracellular | 3.1.4.46 | MetaCyc_GHPC_3580_MONOMER | -
phosphate-monoester phosphohydrolase | a primary alcohol + phosphate ⇌ phosphate monoester (0) + H2O | intracellular | 3.1.3.1, 3.1.3.2 | MetaCyc_GHPC_401_MONOMER or MetaCyc_GHPC_5057_MONOMER | -
RXN-13805 | hexadecanedioyl-CoA: C37H60N7O19P3S + sn-glycerol 3-phosphate(2-) ⇌ CoA + 1-C16:0-DCA-2-LPA: C19H35O9P | intracellular | - | MetaCyc_GHPC_3048_MONOMER or MetaCyc_GHPC_3562_MONOMER | -
MNXR444_i | H2O + cis-aconitate(3-) ⇌ D-threo-isocitrate(3-) | intracellular | 4.2.1.3 | MetaCyc_GHPC_201_MONOMER | -
RXN-14047 | citrate ⇌ D-threo-isocitrate(3-) | intracellular | - | MetaCyc_GHPC_201_MONOMER | -
MNXR3146_i | H(+) + (S)-2-hydroxy-2-ethyl-3-oxobutanoate + NADPH ⇌ (2R,3R)-2,3-dihydroxy-3-methylpentanoate + NADP(+) | intracellular | 1.1.1.86 | MetaCyc_GHPC_2264_MONOMER | -
MNXR63596_i | thioredoxin + a protein-L-methionine-(S)-S-oxide ⇌ thioredoxin disulfide + H2O + L-methionine zwitterion | intracellular | 1.8.4.11 | MetaCyc_GHPC_3188_MONOMER or MetaCyc_GHPC_4502_MONOMER or MetaCyc_GHPC_4646_MONOMER or MetaCyc_GHPC_4647_MONOMER or MetaCyc_GHPC_5381_MONOMER | -
MNXR61744_i | H2O + a protein with N-terminal methionine ⇌ L-methionine zwitterion + a peptide | intracellular | 3.4.11.18 | MetaCyc_GHPC_397_MONOMER | -
MNXR61739_i | H2O + a peptide ⇌ an L-amino acid + a peptide | intracellular | 3.4.11.1, 3.4.11.14, 3.4.11.16, 3.4.11.9, 3.4.16.5, 3.4.17.1, 3.4.17.18, 3.4.17.19 | MetaCyc_GHPC_3503_MONOMER or MetaCyc_GHPC_4250_MONOMER | -
MNXR61746_i | H2O + tripeptide ⇌ an L-amino acid + dipeptide | intracellular | 3.4.11.4 | MetaCyc_GHPC_3333_MONOMER | -
MNXR61958_i | 5-L-glutamyl amino acid + a peptide ⇌ a (5-L-glutamyl)-L-peptide + an L-amino acid | intracellular | 2.3.2.2 | MetaCyc_GHPC_26_MONOMER or MetaCyc_GHPC_856_MONOMER or MetaCyc_GHPC_2595_MONOMER or MetaCyc_GHPC_4951_MONOMER | -
MNXR49443_i | dipeptide ⇌ a small peptide | intracellular | - | MetaCyc_GHPC_1018_MONOMER | -
MNXR61752_i | dipeptide ⇌ a peptide | intracellular | 3.4.14.1 | MetaCyc_GHPC_1018_MONOMER | -
MNXR61783_i | oligopeptide ⇌ a peptide | intracellular | 3.4.21.83, 3.4.24.16, 3.4.24.70 | MetaCyc_GHPC_1773_MONOMER | -
MNXR61742_i | protein polypeptide chain ⇌ a peptide | intracellular | 3.4.11.15, 3.4.11.20, 3.4.11.21, 3.4.11.3, 3.4.11.6, 3.4.18.1, 3.4.21.-, 3.4.21.1, 3.4.21.10, 3.4.21.100, 3.4.21.102, 3.4.21.103, 3.4.21.106, 3.4.21.107, 3.4.21.108, 3.4.21.109, 3.4.21.112, 3.4.21.117, 3.4.21.118, 3.4.21.12, 3.4.21.19, 3.4.21.2, 3.4.21.20, 3.4.21.25, 3.4.21.26, 3.4.21.3, 3.4.21.34, 3.4.21.35, 3.4.21.36, 3.4.21.37, 3.4.21.39, 3.4.21.4, 3.4.21.48, 3.4.21.49, 3.4.21.50, 3.4.21.53, 3.4.21.57, 3.4.21.59, 3.4.21.61, 3.4.21.62, 3.4.21.63, 3.4.21.64, 3.4.21.65, 3.4.21.66, 3.4.21.67, 3.4.21.70, 3.4.21.71, 3.4.21.76, 3.4.21.78, 3.4.21.79, 3.4.21.80, 3.4.21.81, 3.4.21.82, 3.4.21.90, 3.4.21.91, 3.4.21.92, 3.4.21.93, 3.4.21.94, 3.4.21.96, 3.4.21.97, 3.4.21.99, 3.4.22.1, 3.4.22.10, 3.4.22.15, 3.4.22.16, 3.4.22.2, 3.4.22.25, 3.4.22.27, 3.4.22.3, 3.4.22.30, 3.4.22.31, 3.4.22.32, 3.4.22.33, 3.4.22.34, 3.4.22.35, 3.4.22.37, 3.4.22.38, 3.4.22.39, 3.4.22.41, 3.4.22.42, 3.4.22.43, 3.4.22.44, 3.4.22.46, 3.4.22.47, 3.4.22.48, 3.4.22.50, 3.4.22.51, 3.4.22.52, 3.4.22.6, 3.4.22.67, 3.4.22.7, 3.4.22.8, 3.4.23.1, 3.4.23.12, 3.4.23.16, 3.4.23.18, 3.4.23.19, 3.4.23.2, 3.4.23.20, 3.4.23.21, 3.4.23.22, 3.4.23.23, 3.4.23.24, 3.4.23.25, 3.4.23.26, 3.4.23.28, 3.4.23.29, 3.4.23.3, 3.4.23.30, 3.4.23.31, 3.4.23.32, 3.4.23.34, 3.4.23.40, 3.4.23.41, 3.4.23.42, 3.4.23.44, 3.4.23.47, 3.4.23.49, 3.4.23.5, 3.4.24.1, 3.4.24.11, 3.4.24.12, 3.4.24.15, 3.4.24.17, 3.4.24.18, 3.4.24.20, 3.4.24.21, 3.4.24.22, 3.4.24.23, 3.4.24.24, 3.4.24.25, 3.4.24.26, 3.4.24.27, 3.4.24.28, 3.4.24.29, 3.4.24.30, 3.4.24.31, 3.4.24.33, 3.4.24.34, 3.4.24.35, 3.4.24.36, 3.4.24.37, 3.4.24.38, 3.4.24.39, 3.4.24.40, 3.4.24.41, 3.4.24.42, 3.4.24.43, 3.4.24.44, 3.4.24.45, 3.4.24.46, 3.4.24.47, 3.4.24.48, 3.4.24.49, 3.4.24.50, 3.4.24.51, 3.4.24.52, 3.4.24.53, 3.4.24.54, 3.4.24.6, 3.4.24.60, 3.4.24.61, 3.4.24.62, 3.4.24.63, 3.4.24.65, 3.4.24.66, 3.4.24.67, 3.4.24.69, 3.4.24.72, 3.4.24.73, 3.4.24.74, 3.4.24.78, 3.4.24.81, 3.4.24.83, 3.4.24.85, 3.4.25.1, 5.3.4.1 | MetaCyc_GHPC_3340_MONOMER or MetaCyc_GHPC_3338_MONOMER or MetaCyc_GHPC_2158_MONOMER or MetaCyc_GHPC_3672_MONOMER or MetaCyc_GHPC_4043_MONOMER or MetaCyc_GHPC_5105_MONOMER or MetaCyc_GHPC_167_MONOMER or MetaCyc_GHPC_601_MONOMER | -
MNXR61756_i | H2O + oligopeptide ⇌ a peptide + dipeptide | intracellular | 3.4.14.2, 3.4.14.4, 3.4.15.1, 3.4.15.4, 3.4.15.5 | MetaCyc_GHPC_952_MONOMER | -
MNXR61786_i | H2O + a peptide with a leader sequence ⇌ a leader sequence + a peptide | intracellular | 3.4.21.89 | MetaCyc_GHPC_904_MONOMER or MetaCyc_GHPC_3000_MONOMER | -
MNXR61806_i | H2O + peptidoglycan ⇌ N-acetylmuramate + a peptide | intracellular | 3.4.24.32, 3.5.1.28 | MetaCyc_GHPC_672_MONOMER or MetaCyc_GHPC_4099_MONOMER or MetaCyc_GHPC_2751_MONOMER | -